One subsystem of EMBL GEMs unicellular cyanobacterium SU3, a genome-scale metabolic model of unicellular cyanobacterium SU3: 103 reactions and 14 genes.
The model file names no subsystems; reactions are grouped by the subsystem or pathway that their identifiers have in BiGG, VMH, KEGG or MetaCyc, so a group may be only a fragment of its pathway.

1. Acyl-(acyl carrier protein):phosphate acyltransferase (C12:0)
   Dodecanoyl-ACP (n-C12:0ACP) + H+ + Phosphate → Acyl carrier protein + Dodecanoly-phosphate (n-C12:0)  (cytosol)
   Genes: WP_087592987.1

2. Acylphosphatase (C12:0)
   Dodecanoly-phosphate (n-C12:0) + H2O → Dodecanoate (n-C12:0) + 2 H+ + Phosphate  (cytosol)
   Genes: WP_087588932.1

3. 2-acyl-glycerophospho-ethanolamine acyltransferase (n-C12:0)
   2-Acyl-sn-glycero-3-phosphoethanolamine (n-C12:0) + ATP + Dodecanoate (n-C12:0) → AMP + Phosphatidylethanolamine (didodecanoyl, n-C12:0) + Diphosphate  (cytosol)
   Genes: WP_087588900.1 or WP_087589863.1

4. 2-acyl-glycerophospho-glycerol acyltransferase (n-C12:0)
   2-Acyl-sn-glycero-3-phosphoglycerol (n-C12:0) + ATP + Dodecanoate (n-C12:0) → AMP + Phosphatidylglycerol (didodecanoyl, n-C12:0) + Diphosphate  (cytosol)
   Genes: WP_087588900.1 or WP_087589863.1

5. Acyl-(acyl carrier protein):phosphate acyltransferase (C14:0)
   H+ + Myristoyl-ACP (n-C14:0ACP) + Phosphate → Acyl carrier protein + Tetradecanoyl-phosphate (n-C14:0)  (cytosol)
   Genes: WP_087592987.1

6. Acylphosphatase (C14:0)
   H2O + Tetradecanoyl-phosphate (n-C14:0) → 2 H+ + Phosphate + Tetradecanoate (n-C14:0)  (cytosol)
   Genes: WP_087588932.1

7. 2-acyl-glycerophospho-ethanolamine acyltransferase (n-C14:0)
   2-Acyl-sn-glycero-3-phosphoethanolamine (n-C14:0) + ATP + Tetradecanoate (n-C14:0) → AMP + Phosphatidylethanolamine (ditetradecanoyl, n-C14:0) + Diphosphate  (cytosol)
   Genes: WP_087588900.1 or WP_087589863.1

8. 2-acyl-glycerophospho-glycerol acyltransferase (n-C14:0)
   2-Acyl-sn-glycero-3-phosphoglycerol (n-C14:0) + ATP + Tetradecanoate (n-C14:0) → AMP + Phosphatidylglycerol (ditetradecanoyl, n-C14:0) + Diphosphate  (cytosol)
   Genes: WP_087588900.1 or WP_087589863.1

9. Acyl-(acyl carrier protein):phosphate acyltransferase (C14:1)
   H+ + Phosphate + Cis-tetradec-7-enoyl-[acyl-carrier protein] (n-C14:1) → Acyl carrier protein + Tetradecanoyl-phosphate (n-C14:1)  (cytosol)
   Genes: WP_087592987.1

10. Acylphosphatase (C14:1)
   H2O + Tetradecanoyl-phosphate (n-C14:1) → 2 H+ + Phosphate + Tetradecenoate (n-C14:1)  (cytosol)
   Genes: WP_087588932.1

11. 2-acyl-glycerophospho-ethanolamine acyltransferase (n-C14:1)
   2-Acyl-sn-glycero-3-phosphoethanolamine (n-C14:1) + ATP + Tetradecenoate (n-C14:1) → AMP + Phosphatidylethanolamine (ditetradec-7-enoyl, n-C14:1) + Diphosphate  (cytosol)
   Genes: WP_087588900.1 or WP_087589863.1

12. 2-acyl-glycerophospho-glycerol acyltransferase (n-C14:1)
   2-Acyl-sn-glycero-3-phosphoglycerol (n-C14:1) + ATP + Tetradecenoate (n-C14:1) → AMP + Phosphatidylglycerol (ditetradec-7-enoyl, n-C14:1) + Diphosphate  (cytosol)
   Genes: WP_087588900.1 or WP_087589863.1

13. Acyl-(acyl carrier protein):phosphate acyltransferase (C16:0)
   H+ + Palmitoyl-ACP (n-C16:0ACP) + Phosphate → Acyl carrier protein + Hexadecanoyl-phosphate (n-C16:0)  (cytosol)
   Genes: WP_087592987.1

14. Acylphosphatase (C16:0)
   H2O + Hexadecanoyl-phosphate (n-C16:0) → 2 H+ + Hexadecanoate (n-C16:0) + Phosphate  (cytosol)
   Genes: WP_087588932.1

15. 2-acyl-glycerophospho-ethanolamine acyltransferase (n-C16:0), EC 2.3.1.40
   2-Acyl-sn-glycero-3-phosphoethanolamine (n-C16:0) + ATP + Hexadecanoate (n-C16:0) → AMP + Phosphatidylethanolamine (dihexadecanoyl, n-C16:0) + Diphosphate  (cytosol)
   Genes: WP_087588900.1 or WP_087589863.1

16. 2-acyl-glycerophospho-glycerol acyltransferase (n-C16:0)
   2-Acyl-sn-glycero-3-phosphoglycerol (n-C16:0) + ATP + Hexadecanoate (n-C16:0) → AMP + Phosphatidylglycerol (dihexadecanoyl, n-C16:0) + Diphosphate  (cytosol)
   Genes: WP_087588900.1 or WP_087589863.1

17. Acyl-(acyl carrier protein):phosphate acyltransferase (C16:1)
   H+ + Cis-hexadec-9-enoyl-[acyl-carrier protein] (n-C16:1) + Phosphate → Acyl carrier protein + Hexadecanoyl-phosphate (n-C16:1)  (cytosol)
   Genes: WP_087592987.1

18. Acylphosphatase (C16:1)
   H2O + Hexadecanoyl-phosphate (n-C16:1) → 2 H+ + Hexadecenoate (n-C16:1) + Phosphate  (cytosol)
   Genes: WP_087588932.1

19. Acyl-(acyl carrier protein):phosphate acyltransferase (C18:0)
   H+ + Octadecanoyl-ACP (n-C18:0ACP) + Phosphate → Acyl carrier protein + Octadecanoyl-phosphate (n-C18:0)  (cytosol)
   Genes: WP_087592987.1

20. Acylphosphatase (C18:0)
   H2O + Octadecanoyl-phosphate (n-C18:0) → 2 H+ + Octadecanoate (n-C18:0) + Phosphate  (cytosol)
   Genes: WP_087588932.1

21. 2-acyl-glycerophospho-ethanolamine acyltransferase (n-C18:0), EC 2.3.1.40
   2-Acyl-sn-glycero-3-phosphoethanolamine (n-C18:0) + ATP + Octadecanoate (n-C18:0) → AMP + Phosphatidylethanolamine (dioctadecanoyl, n-C18:0) + Diphosphate  (cytosol)
   Genes: WP_087588900.1 or WP_087589863.1

22. 2-acyl-glycerophospho-glycerol acyltransferase (n-C18:0)
   2-Acyl-sn-glycero-3-phosphoglycerol (n-C18:0) + ATP + Octadecanoate (n-C18:0) → AMP + Phosphatidylglycerol (dioctadecanoyl, n-C18:0) + Diphosphate  (cytosol)
   Genes: WP_087588900.1 or WP_087589863.1

23. Acyl-(acyl carrier protein):phosphate acyltransferase (C18:1)
   H+ + Cis-octadec-11-enoyl-[acyl-carrier protein] (n-C18:1) + Phosphate → Acyl carrier protein + Octadecanoyl-phosphate (n-C18:1)  (cytosol)
   Genes: WP_087592987.1

24. Acylphosphatase (C18:1)
   H2O + Octadecanoyl-phosphate (n-C18:1) → 2 H+ + Octadecenoate (n-C18:1) + Phosphate  (cytosol)
   Genes: WP_087588932.1

25. 2-acyl-glycerophospho-ethanolamine acyltransferase (n-C18:1)
   2-Acyl-sn-glycero-3-phosphoethanolamine (n-C18:1) + ATP + Octadecenoate (n-C18:1) → AMP + Phosphatidylethanolamine (dioctadec-11-enoyl, n-C18:1) + Diphosphate  (cytosol)
   Genes: WP_087588900.1 or WP_087589863.1

26. 2-acyl-glycerophospho-glycerol acyltransferase (n-C18:1)
   2-Acyl-sn-glycero-3-phosphoglycerol (n-C18:1) + ATP + Octadecenoate (n-C18:1) → AMP + Phosphatidylglycerol (dioctadec-11-enoyl, n-C18:1) + Diphosphate  (cytosol)
   Genes: WP_087588900.1 or WP_087589863.1

27. Diacylglycerol kinase (n-C16:0), EC 2.7.1.107
   1,2-Diacyl-sn-glycerol (dihexadecanoyl, n-C16:0) + ATP → ADP + H+ + 1,2-dihexadecanoyl-sn-glycerol 3-phosphate  (cytosol)
   Genes: WP_087591464.1

28. CDP-diacylglycerol synthetase (n-C16:0), EC 2.7.7.41
   CTP + H+ + 1,2-dihexadecanoyl-sn-glycerol 3-phosphate → CDP-1,2-dihexadecanoylglycerol + Diphosphate  (cytosol)
   Genes: WP_087589545.1

29. Phosphatidylglycerol synthase (n-C16:0), EC 2.7.8.5
   CDP-1,2-dihexadecanoylglycerol + Glycerol 3-phosphate → CMP + H+ + Phosphatidylglycerophosphate (dihexadecanoyl, n-C16:0)  (cytosol)
   Genes: WP_087590842.1

30. Diacylglycerol kinase (n-C16:1)
   1,2-Diacyl-sn-glycerol (dihexadec-9-enoyl, n-C16:1) + ATP → ADP + H+ + 1,2-dihexadec-9-enoyl-sn-glycerol 3-phosphate  (cytosol)
   Genes: WP_087591464.1

31. CDP-diacylglycerol synthetase (n-C16:1), EC 2.7.7.41
   CTP + H+ + 1,2-dihexadec-9-enoyl-sn-glycerol 3-phosphate → CDP-1,2-dihexadec-9-enoylglycerol + Diphosphate  (cytosol)
   Genes: WP_087589545.1

32. Phosphatidylglycerol synthase (n-C16:1), EC 2.7.8.5
   CDP-1,2-dihexadec-9-enoylglycerol + Glycerol 3-phosphate → CMP + H+ + Phosphatidylglycerophosphate (dihexadec-9-enoyl, n-C16:1)  (cytosol)
   Genes: WP_087590842.1

33. Phosphatidylglycerol phosphate phosphatase (n-C16:1), EC 3.1.3.27
   H2O + Phosphatidylglycerophosphate (dihexadec-9-enoyl, n-C16:1) → Phosphatidylglycerol (dihexadec-9-enoyl, n-C16:1) + Phosphate  (cytosol)

34. Phosphatidylserine syntase (n-C16:1), EC 2.7.8.8
   CDP-1,2-dihexadec-9-enoylglycerol + L-Serine → CMP + H+ + Phosphatidylserine (dihexadec-9-enoyl, n-C16:1)  (cytosol)

35. Phosphatidylserine decarboxylase (n-C16:1), EC 4.1.1.65
   H+ + Phosphatidylserine (dihexadec-9-enoyl, n-C16:1) → CO2 + Phosphatidylethanolamine (dihexadec-9enoyl, n-C16:1)  (cytosol)

36. Diacylglycerol kinase (n-C18:0)
   1,2-Diacyl-sn-glycerol (dioctadecanoyl, n-C18:0) + ATP → ADP + H+ + 1,2-dioctadecanoyl-sn-glycerol 3-phosphate  (cytosol)
   Genes: WP_087591464.1

37. CDP-diacylglycerol synthetase (n-C18:0), EC 2.7.7.41
   CTP + H+ + 1,2-dioctadecanoyl-sn-glycerol 3-phosphate → CDP-1,2-dioctadecanoylglycerol + Diphosphate  (cytosol)
   Genes: WP_087589545.1

38. Phosphatidylglycerol synthase (n-C18:0), EC 2.7.8.5
   CDP-1,2-dioctadecanoylglycerol + Glycerol 3-phosphate → CMP + H+ + Phosphatidylglycerophosphate (dioctadecanoyl, n-C18:0)  (cytosol)
   Genes: WP_087590842.1

39. Diacylglycerol kinase (n-C18:1)
   1,2-Diacyl-sn-glycerol (dioctadec-11-enoyl, n-C18:1) + ATP → ADP + H+ + 1,2-dioctadec-11-enoyl-sn-glycerol 3-phosphate  (cytosol)
   Genes: WP_087591464.1

40. CDP-diacylglycerol synthetase (n-C18:1), EC 2.7.7.41
   CTP + H+ + 1,2-dioctadec-11-enoyl-sn-glycerol 3-phosphate → CDP-1,2-dioctadec-11-enoylglycerol + Diphosphate  (cytosol)
   Genes: WP_087589545.1

41. Phosphatidylglycerol synthase (n-C18:1), EC 2.7.8.5
   CDP-1,2-dioctadec-11-enoylglycerol + Glycerol 3-phosphate → CMP + H+ + Phosphatidylglycerophosphate (dioctadec-11-enoyl, n-C18:1)  (cytosol)
   Genes: WP_087590842.1

42. Lysophospholipase L2 (2-acylglycerophosphotidate, n-C12:0), EC 3.1.1.5
   2-dodecanoyl-sn-glycerol 3-phosphate + H2O → Dodecanoate (n-C12:0) + Glycerol 3-phosphate + 2 H+  (cytosol)

43. Glycerol-3-phosphate acyltransferase (C12:0), EC 2.3.1.15
   Dodecanoyl-ACP (n-C12:0ACP) + Glycerol 3-phosphate → 1-dodecanoyl-sn-glycerol 3-phosphate + Acyl carrier protein  (cytosol)
   Genes: WP_087592987.1

44. 1-tetradecanoyl-sn-glycerol 3-phosphate O-acyltransferase (n-C12:0), EC 2.3.1.51
   1-dodecanoyl-sn-glycerol 3-phosphate + Dodecanoyl-ACP (n-C12:0ACP) → Acyl carrier protein + 1,2-didodecanoyl-sn-glycerol 3-phosphate  (cytosol)
   Genes: WP_087588900.1 or WP_087592115.1

45. Phosphatidate phosphatase (n-C12:0)
   H2O + 1,2-didodecanoyl-sn-glycerol 3-phosphate → 1,2-Diacyl-sn-glycerol (didodecanoyl, n-C12:0) + Phosphate  (cytosol)

46. Diacylglycerol kinase (n-C12:0)
   1,2-Diacyl-sn-glycerol (didodecanoyl, n-C12:0) + ATP → ADP + H+ + 1,2-didodecanoyl-sn-glycerol 3-phosphate  (cytosol)
   Genes: WP_087591464.1

47. Glycerol-3-phosphate acyltransferase (C14:0), EC 2.3.1.15
   Glycerol 3-phosphate + Myristoyl-ACP (n-C14:0ACP) → 1-tetradecanoyl-sn-glycerol 3-phosphate + Acyl carrier protein  (cytosol)
   Genes: WP_087592987.1

48. 1-tetradecanoyl-sn-glycerol 3-phosphate O-acyltransferase (n-C14:0), EC 2.3.1.51
   1-tetradecanoyl-sn-glycerol 3-phosphate + Myristoyl-ACP (n-C14:0ACP) → Acyl carrier protein + 1,2-ditetradecanoyl-sn-glycerol 3-phosphate  (cytosol)
   Genes: WP_087588900.1 or WP_087592115.1

49. Phosphatidate phosphatase (n-C14:0)
   H2O + 1,2-ditetradecanoyl-sn-glycerol 3-phosphate → 1,2-Diacyl-sn-glycerol (ditetradecanoyl, n-C14:0) + Phosphate  (cytosol)

50. Diacylglycerol kinase (n-C14:0)
   1,2-Diacyl-sn-glycerol (ditetradecanoyl, n-C14:0) + ATP → ADP + H+ + 1,2-ditetradecanoyl-sn-glycerol 3-phosphate  (cytosol)
   Genes: WP_087591464.1

51. Glycerol-3-phosphate acyltransferase (C14:1), EC 2.3.1.15
   Glycerol 3-phosphate + Cis-tetradec-7-enoyl-[acyl-carrier protein] (n-C14:1) → 1-tetradec-7-enoyl-sn-glycerol 3-phosphate + Acyl carrier protein  (cytosol)

52. 1-tetradec-7-enoyl-sn-glycerol 3-phosphate O-acyltransferase (n-C14:1), EC 2.3.1.51
   1-tetradec-7-enoyl-sn-glycerol 3-phosphate + Cis-tetradec-7-enoyl-[acyl-carrier protein] (n-C14:1) → Acyl carrier protein + 1,2-ditetradec-7-enoyl-sn-glycerol 3-phosphate  (cytosol)
   Genes: WP_087588900.1 or WP_087592115.1

53. Glycerol-3-phosphate acyltransferase (C16:0), EC 2.3.1.15
   Glycerol 3-phosphate + Palmitoyl-ACP (n-C16:0ACP) → 1-hexadecanoyl-sn-glycerol 3-phosphate + Acyl carrier protein  (cytosol)
   Genes: WP_087592141.1 or WP_087592987.1

54. 1-hexadecanoyl-sn-glycerol 3-phosphate O-acyltransferase (n-C16:0), EC 2.3.1.51
   1-hexadecanoyl-sn-glycerol 3-phosphate + Palmitoyl-ACP (n-C16:0ACP) → Acyl carrier protein + 1,2-dihexadecanoyl-sn-glycerol 3-phosphate  (cytosol)
   Genes: WP_087588900.1 or WP_087590219.1 or WP_087592115.1

55. Glycerol-3-phosphate acyltransferase (C16:1), EC 2.3.1.15
   Glycerol 3-phosphate + Cis-hexadec-9-enoyl-[acyl-carrier protein] (n-C16:1) → 1-hexadec-9-enoyl-sn-glycerol 3-phosphate + Acyl carrier protein  (cytosol)
   Genes: WP_087592141.1 or WP_087592987.1

56. 1-hexadec-7-enoyl-sn-glycerol 3-phosphate O-acyltransferase (n-C16:1), EC 2.3.1.51
   1-hexadec-9-enoyl-sn-glycerol 3-phosphate + Cis-hexadec-9-enoyl-[acyl-carrier protein] (n-C16:1) → Acyl carrier protein + 1,2-dihexadec-9-enoyl-sn-glycerol 3-phosphate  (cytosol)
   Genes: WP_087588900.1 or WP_087590219.1 or WP_087592115.1

57. Glycerol-3-phosphate acyltransferase (C18:0), EC 2.3.1.15
   Glycerol 3-phosphate + Octadecanoyl-ACP (n-C18:0ACP) → 1-octadecanoyl-sn-glycerol 3-phosphate + Acyl carrier protein  (cytosol)
   Genes: WP_087592141.1 or WP_087592987.1

58. 1-octadecanoyl-sn-glycerol 3-phosphate O-acyltransferase (n-C18:0), EC 2.3.1.51
   1-octadecanoyl-sn-glycerol 3-phosphate + Octadecanoyl-ACP (n-C18:0ACP) → Acyl carrier protein + 1,2-dioctadecanoyl-sn-glycerol 3-phosphate  (cytosol)
   Genes: WP_087588900.1 or WP_087590219.1 or WP_087592115.1

59. Glycerol-3-phosphate acyltransferase (C18:1), EC 2.3.1.15
   Glycerol 3-phosphate + Cis-octadec-11-enoyl-[acyl-carrier protein] (n-C18:1) → 1-octadec-11-enoyl-sn-glycerol 3-phosphate + Acyl carrier protein  (cytosol)
   Genes: WP_087592141.1 or WP_087592987.1

60. 1-octadec-7-enoyl-sn-glycerol 3-phosphate O-acyltransferase (n-C18:1), EC 2.3.1.51
   1-octadec-11-enoyl-sn-glycerol 3-phosphate + Cis-octadec-11-enoyl-[acyl-carrier protein] (n-C18:1) → Acyl carrier protein + 1,2-dioctadec-11-enoyl-sn-glycerol 3-phosphate  (cytosol)
   Genes: WP_087588900.1 or WP_087590219.1 or WP_087592115.1

61. Glycerol-3-phosphate dehydrogenase (NAD), EC 1.1.1.94
   Glycerol 3-phosphate + NAD+ ⇌ Dihydroxyacetone phosphate + H+ + NADH  (cytosol)
   Genes: WP_087589535.1 or WP_087590030.1

62. Lysophospholipase L2 (2-acylglycerophosphotidate, n-C14:0), EC 3.1.1.5
   2-tetradecanoyl-sn-glycerol 3-phosphate + H2O → Glycerol 3-phosphate + 2 H+ + Tetradecanoate (n-C14:0)  (cytosol)

63. Lysophospholipase L2 (2-acylglycerophosphotidate, n-C14:1), EC 3.1.1.5
   2-tetradec-7-enoyl-sn-glycerol 3-phosphate + H2O → Glycerol 3-phosphate + 2 H+ + Tetradecenoate (n-C14:1)  (cytosol)

64. Lysophospholipase L2 (2-acylglycerophosphotidate, n-C16:0), EC 3.1.1.5
   2-hexadecanoyl-sn-glycerol 3-phosphate + H2O → Glycerol 3-phosphate + 2 H+ + Hexadecanoate (n-C16:0)  (cytosol)

65. Lysophospholipase L2 (2-acylglycerophosphotidate, n-C18:0), EC 3.1.1.5
   2-octadecanoyl-sn-glycerol 3-phosphate + H2O → Glycerol 3-phosphate + 2 H+ + Octadecanoate (n-C18:0)  (cytosol)

66. Lysophospholipase L2 (2-acylglycerophosphotidate, n-C18:1)
   2-octadec-11-enoyl-sn-glycerol 3-phosphate + H2O → Glycerol 3-phosphate + 2 H+ + Octadecenoate (n-C18:1)  (cytosol)

67. Lysophospholipase L2 (2-acylglycerophosphoethanolamine, n-C16:1)
   2-Acyl-sn-glycero-3-phosphoethanolamine (n-C16:1) + H2O → Sn-Glycero-3-phosphoethanolamine + H+ + Hexadecenoate (n-C16:1)  (cytosol)

68. Glycerophosphodiester phosphodiesterase (Glycerophosphoethanolamine), EC 3.1.4.46
   Sn-Glycero-3-phosphoethanolamine + H2O → Ethanolamine + Glycerol 3-phosphate + H+  (cytosol)
   Genes: WP_087591879.1

69. Phosphatidylglycerol phosphate phosphatase (periplasm, n-C16:0), EC 3.1.3.27
   H2O + Phosphatidylglycerophosphate (dihexadecanoyl, n-C16:0) → Phosphatidylglycerol (dihexadecanoyl, n-C16:0) + Phosphate  (periplasm)

70. Cardiolipin synthase (periplasmic, n-C16:0)
   2 Phosphatidylglycerol (dihexadecanoyl, n-C16:0) ⇌ Cardiolipin (tetrahexadecanoyl, n-C16:0) + Glycerol  (periplasm)
   Genes: WP_087592882.1

71. Cardiolipin hydrolase (periplasm, n-C16:0)
   Cardiolipin (tetrahexadecanoyl, n-C16:0) + H2O → H+ + 1,2-dihexadecanoyl-sn-glycerol 3-phosphate + Phosphatidylglycerol (dihexadecanoyl, n-C16:0)  (periplasm)

72. Phosphatidate phosphatase (periplasmic, n-C16:0), EC 3.1.3.4
   H2O + 1,2-dihexadecanoyl-sn-glycerol 3-phosphate → 1,2-Diacyl-sn-glycerol (dihexadecanoyl, n-C16:0) + Phosphate  (periplasm)

73. Phospholipase A1 (phosphatidate, n-C16:0) (periplasm), EC 3.1.1.32
   H2O + 1,2-dihexadecanoyl-sn-glycerol 3-phosphate → 2-hexadecanoyl-sn-glycerol 3-phosphate + Hexadecanoate (n-C16:0)  (periplasm)

74. Phospholipase A1 (phosphatidylglycerol, n-C16:0) (periplasm)
   H2O + Phosphatidylglycerol (dihexadecanoyl, n-C16:0) → 2-Acyl-sn-glycero-3-phosphoglycerol (n-C16:0) + H+ + Hexadecanoate (n-C16:0)  (periplasm)

75. Cardiolipin synthase (periplasmic, n-C16:1)
   2 Phosphatidylglycerol (dihexadec-9-enoyl, n-C16:1) ⇌ Cardiolipin (tetrahexadec-9-enoyl, n-C16:1) + Glycerol  (periplasm)
   Genes: WP_087592882.1

76. Cardiolipin hydrolase (periplasm, n-C16:1)
   Cardiolipin (tetrahexadec-9-enoyl, n-C16:1) + H2O → H+ + 1,2-dihexadec-9-enoyl-sn-glycerol 3-phosphate + Phosphatidylglycerol (dihexadec-9-enoyl, n-C16:1)  (periplasm)

77. Phosphatidate phosphatase (periplasmic, n-C16:1)
   H2O + 1,2-dihexadec-9-enoyl-sn-glycerol 3-phosphate → 1,2-Diacyl-sn-glycerol (dihexadec-9-enoyl, n-C16:1) + Phosphate  (periplasm)

78. Cardiolipin synthase (periplasmic, n-C18:0)
   2 Phosphatidylglycerol (dioctadecanoyl, n-C18:0) ⇌ Cardiolipin (tetraoctadecanoyl, n-C18:0) + Glycerol  (periplasm)
   Genes: WP_087592882.1

79. Cardiolipin hydrolase (periplasm, n-C18:0)
   Cardiolipin (tetraoctadecanoyl, n-C18:0) + H2O → H+ + 1,2-dioctadecanoyl-sn-glycerol 3-phosphate + Phosphatidylglycerol (dioctadecanoyl, n-C18:0)  (periplasm)

80. Phosphatidate phosphatase (periplasmic, n-C18:0)
   H2O + 1,2-dioctadecanoyl-sn-glycerol 3-phosphate → 1,2-Diacyl-sn-glycerol (dioctadecanoyl, n-C18:0) + Phosphate  (periplasm)

81. Phospholipase A1 (phosphatidate, n-C18:0) (periplasm), EC 3.1.1.32
   H2O + 1,2-dioctadecanoyl-sn-glycerol 3-phosphate → 2-octadecanoyl-sn-glycerol 3-phosphate + Octadecanoate (n-C18:0)  (periplasm)

82. Phospholipase A1 (phosphatidylglycerol, n-C18:0) (periplasm)
   H2O + Phosphatidylglycerol (dioctadecanoyl, n-C18:0) → 2-Acyl-sn-glycero-3-phosphoglycerol (n-C18:0) + H+ + Octadecanoate (n-C18:0)  (periplasm)

83. Cardiolipin synthase (periplasmic, n-C18:1)
   2 Phosphatidylglycerol (dioctadec-11-enoyl, n-C18:1) ⇌ Cardiolipin (tetraoctadec-11-enoyl, n-C18:1) + Glycerol  (periplasm)
   Genes: WP_087592882.1

84. Cardiolipin hydrolase (periplasm, n-C18:1)
   Cardiolipin (tetraoctadec-11-enoyl, n-C18:1) + H2O → H+ + 1,2-dioctadec-11-enoyl-sn-glycerol 3-phosphate + Phosphatidylglycerol (dioctadec-11-enoyl, n-C18:1)  (periplasm)

85. Phosphatidate phosphatase (periplasmic, n-C18:1)
   H2O + 1,2-dioctadec-11-enoyl-sn-glycerol 3-phosphate → 1,2-Diacyl-sn-glycerol (dioctadec-11-enoyl, n-C18:1) + Phosphate  (periplasm)

86. Phospholipase A1 (phosphatidate, n-C18:1) (periplasm)
   H2O + 1,2-dioctadec-11-enoyl-sn-glycerol 3-phosphate → 2-octadec-11-enoyl-sn-glycerol 3-phosphate + Octadecenoate (n-C18:1)  (periplasm)

87. Phospholipase A1 (phosphatidylglycerol, n-C18:1) (periplasm)
   H2O + Phosphatidylglycerol (dioctadec-11-enoyl, n-C18:1) → 2-Acyl-sn-glycero-3-phosphoglycerol (n-C18:1) + H+ + Octadecenoate (n-C18:1)  (periplasm)

88. Phosphatidylglycerol phosphate phosphatase (periplasm, n-C16:1), EC 3.1.3.27
   H2O + Phosphatidylglycerophosphate (dihexadec-9-enoyl, n-C16:1) → Phosphatidylglycerol (dihexadec-9-enoyl, n-C16:1) + Phosphate  (periplasm)

89. Phosphatidylglycerol phosphate phosphatase (periplasm, n-C18:0), EC 3.1.3.27
   H2O + Phosphatidylglycerophosphate (dioctadecanoyl, n-C18:0) → Phosphatidylglycerol (dioctadecanoyl, n-C18:0) + Phosphate  (periplasm)

90. Phosphatidylglycerol phosphate phosphatase (periplasm, n-C18:1), EC 3.1.3.27
   H2O + Phosphatidylglycerophosphate (dioctadec-11-enoyl, n-C18:1) → Phosphatidylglycerol (dioctadec-11-enoyl, n-C18:1) + Phosphate  (periplasm)

91. Phospholipase A1 (phosphatidate, n-C12:0) (periplasm), EC 3.1.1.32
   H2O + 1,2-didodecanoyl-sn-glycerol 3-phosphate → 2-dodecanoyl-sn-glycerol 3-phosphate + Dodecanoate (n-C12:0)  (periplasm)

92. Phospholipase A1 (phosphatidate, n-C14:0) (periplasm), EC 3.1.1.32
   H2O + 1,2-ditetradecanoyl-sn-glycerol 3-phosphate → 2-tetradecanoyl-sn-glycerol 3-phosphate + Tetradecanoate (n-C14:0)  (periplasm)

93. Phospholipase A1 (phosphatidate, n-C14:1) (periplasm), EC 3.1.1.32
   H2O + 1,2-ditetradec-7-enoyl-sn-glycerol 3-phosphate → 2-tetradec-7-enoyl-sn-glycerol 3-phosphate + Tetradecenoate (n-C14:1)  (periplasm)

94. Phospholipase A1 (phosphatidylethanolamine, n-C12:0) (periplasm)
   H2O + Phosphatidylethanolamine (didodecanoyl, n-C12:0) → 2-Acyl-sn-glycero-3-phosphoethanolamine (n-C12:0) + Dodecanoate (n-C12:0) + H+  (periplasm)

95. Phospholipase A1 (phosphatidylethanolamine, n-C14:0) (periplasm)
   H2O + Phosphatidylethanolamine (ditetradecanoyl, n-C14:0) → 2-Acyl-sn-glycero-3-phosphoethanolamine (n-C14:0) + H+ + Tetradecanoate (n-C14:0)  (periplasm)

96. Phospholipase A1 (phosphatidylethanolamine, n-C14:1) (periplasm)
   H2O + Phosphatidylethanolamine (ditetradec-7-enoyl, n-C14:1) → 2-Acyl-sn-glycero-3-phosphoethanolamine (n-C14:1) + H+ + Tetradecenoate (n-C14:1)  (periplasm)

97. Phospholipase A1 (phosphatidylethanolamine, n-C16:0) (periplasm), EC 3.1.1.32
   H2O + Phosphatidylethanolamine (dihexadecanoyl, n-C16:0) → 2-Acyl-sn-glycero-3-phosphoethanolamine (n-C16:0) + H+ + Hexadecanoate (n-C16:0)  (periplasm)

98. Phospholipase A1 (phosphatidylethanolamine, n-C16:1) (periplasm)
   H2O + Phosphatidylethanolamine (dihexadec-9enoyl, n-C16:1) → 2-Acyl-sn-glycero-3-phosphoethanolamine (n-C16:1) + H+ + Hexadecenoate (n-C16:1)  (periplasm)

99. Phospholipase A1 (phosphatidylethanolamine, n-C18:0) (periplasm), EC 3.1.1.32
   H2O + Phosphatidylethanolamine (dioctadecanoyl, n-C18:0) → 2-Acyl-sn-glycero-3-phosphoethanolamine (n-C18:0) + H+ + Octadecanoate (n-C18:0)  (periplasm)

100. Phospholipase A1 (phosphatidylethanolamine, n-C18:1) (periplasm)
   H2O + Phosphatidylethanolamine (dioctadec-11-enoyl, n-C18:1) → 2-Acyl-sn-glycero-3-phosphoethanolamine (n-C18:1) + H+ + Octadecenoate (n-C18:1)  (periplasm)

101. Phospholipase A1 (phosphatidylglycerol, n-C12:0) (periplasm)
   H2O + Phosphatidylglycerol (didodecanoyl, n-C12:0) → 2-Acyl-sn-glycero-3-phosphoglycerol (n-C12:0) + Dodecanoate (n-C12:0) + H+  (periplasm)

102. Phospholipase A1 (phosphatidylglycerol, n-C14:0) (periplasm)
   H2O + Phosphatidylglycerol (ditetradecanoyl, n-C14:0) → 2-Acyl-sn-glycero-3-phosphoglycerol (n-C14:0) + H+ + Tetradecanoate (n-C14:0)  (periplasm)

103. Phospholipase A1 (phosphatidylglycerol, n-C14:1) (periplasm)
   H2O + Phosphatidylglycerol (ditetradec-7-enoyl, n-C14:1) → 2-Acyl-sn-glycero-3-phosphoglycerol (n-C14:1) + H+ + Tetradecenoate (n-C14:1)  (periplasm)

Subsystem: Glycerophospholipid metabolism